A KEGG organism pathway
Organism: Pseudoalteromonas sp. LC2018020214 (Prokaryotes > Bacteria > other Gammaproteobacteria > Pseudoalteromonas)
The steps and any description are KEGG's general ones. This genome's genes are matched to them by orthology.

Reactions:
* L-Tyrosine <=> 3-(4-Hydroxyphenyl)pyruvate. L-Tyrosine + 2-Oxoglutarate <=> 3-(4-Hydroxyphenyl)pyruvate + L-Glutamate (R00734, EC 2.6.1.1, 2.6.1.9). Catalysed by aspartate aminotransferase: JG479_11430; histidinol-phosphate aminotransferase: hisC (JG479_17115).
* Prephenate => 3-(4-Hydroxyphenyl)pyruvate. Prephenate + NAD+ <=> 3-(4-Hydroxyphenyl)pyruvate + CO2 + NADH + H+ (R01728, EC 1.3.1.12). Catalysed by chorismate mutase / prephenate dehydrogenase: tyrA (JG479_11465).

The pathway described above: Novobiocin biosynthesis - Pseudoalteromonas sp. LC2018020214
KEGG pathway pslc00401
Class: Metabolism > Biosynthesis of other secondary metabolites
